AGORA2 Campylobacter jejuni subsp jejuni 1997 7: Others
Organism: Campylobacter jejuni subsp jejuni 1997 7
3 reactions and 4 genes.

1. NADPH protein-disulfide oxidoreductase
   NADP+ + Protein dithiol <-> H+ + NADPH + Protein disulfide  (cytosol)
   Genes: CJE21_RS00590

2. triphosphoribosyl-dephospho-CoA synthase
   ATP + Dephospho-CoA + H+ <-> Adenine + 2-(5-triphosphoribosyl)-3-dephospho-CoA  (cytosol)
   Genes: CJE21_RS06015 or WP_002858427.1

3. Peptide-methionine thioredoxin-disulfide S-oxidoreductase
   H2O + Peptide-L-methionine + Oxidized thioredoxin <-> Peptide-L-methionine (R)-S-oxide + Reduced thioredoxin  (cytosol)
   Genes: CJE21_RS07495

Genes: CJE21_RS00590, CJE21_RS06015, WP_002858427.1, CJE21_RS07495